Pathway: Carbon metabolism - Streptomyces sp. ID38640
KEGG pathway stid01200
Organism: Streptomyces sp. ID38640 (Prokaryotes > Bacteria > Actinomycetota > Streptomyces)
Genes are placed on KEGG's reference pathway by orthology. The organism may not use every step.
Only part of this genome's gene assignments is listed here.
Class: Pathway map

Carbon metabolism is the most basic aspect of life. This map presents an overall view of central carbon metabolism, where the number of carbons is shown for each compound denoted by a circle, excluding a cofactor (CoA, CoM, THF, or THMPT) that is replaced by an asterisk. The map contains carbon utilization pathways of glycolysis (map00010), pentose phosphate pathway (map00030), and citrate cycle (map00020), and six known carbon fixation pathways (map00710 and map00720) as well as some pathways of methane metabolism (map00680). The six carbon fixation pathways are: (1) reductive pentose phosphate cycle (Calvin cycle) in plants and cyanobacteria that perform oxygenic photosynthesis, (2) reductive citrate cycle in photosynthetic green sulfur bacteria and some chemolithoautotrophs, (3) 3-hydroxypropionate bi-cycle in photosynthetic green nonsulfur bacteria, two variants of 4-hydroxybutyrate pathways in Crenarchaeota called (4) hydroxypropionate-hydroxybutyrate cycle and (5) dicarboxylate-hydroxybutyrate cycle, and (6) reductive acetyl-CoA pathway in methanogenic bacteria.

Pentose phosphate pathway, non-oxidative phase, fructose-6P => ribose-5P (module M00007, complete in this genome):
Step 1: D-Fructose 6-phosphate + D-Glyceraldehyde 3-phosphate <=> D-Erythrose 4-phosphate + D-Xylulose 5-phosphate (R01067, EC 2.2.1.1). Catalysed by transketolase: G7Z12_05470.
Step 2: D-Erythrose 4-phosphate + D-Fructose 6-phosphate <=> Sedoheptulose 7-phosphate + D-Glyceraldehyde 3-phosphate. Sedoheptulose 7-phosphate + D-Glyceraldehyde 3-phosphate <=> D-Erythrose 4-phosphate + D-Fructose 6-phosphate (R08575, EC 2.2.1.2). Catalysed by transaldolase: tal (G7Z12_28305).
Step 3: Sedoheptulose 7-phosphate + D-Glyceraldehyde 3-phosphate <=> D-Ribose 5-phosphate + D-Xylulose 5-phosphate (R01641, EC 2.2.1.1). Catalysed by transketolase: G7Z12_05470.
Step 4: D-Xylulose 5-phosphate <=> D-Ribulose 5-phosphate. D-Ribulose 5-phosphate <=> D-Xylulose 5-phosphate (R01529, EC 5.1.3.1). Catalysed by ribulose-phosphate 3-epimerase: rpe (G7Z12_31000).
Step 5: D-Ribulose 5-phosphate <=> D-Ribose 5-phosphate. Reaction R01056.

Glycine cleavage system (module M00621, complete in this genome):
Step 1: Glycine + Lipoylprotein <=> [Protein]-S8-aminomethyldihydrolipoyllysine + CO2 (R03425, EC 1.4.4.2). Catalysed by glycine cleavage system P protein (glycine dehydrogenase): gcvP (G7Z12_32535).
Step 2: [Protein]-S8-aminomethyldihydrolipoyllysine + Tetrahydrofolate <=> Dihydrolipoylprotein + 5,10-Methylenetetrahydrofolate + Ammonia (R04125, EC 2.1.2.10). Catalysed by glycine cleavage system T protein (aminomethyltransferase): gcvT (G7Z12_10910).
Step 3: Dihydrolipoylprotein => Lipoylprotein. Dihydrolipoylprotein + NAD+ <=> Lipoylprotein + NADH + H+ (R03815, EC 1.8.1.4). Catalysed by dihydrolipoyl dehydrogenase: lpdA (G7Z12_27050).
Step 4: From the substrate of step 2: Glycine + Tetrahydrofolate => Ammonia + 5,10-Methylenetetrahydrofolate. Glycine + Tetrahydrofolate + NAD+ <=> 5,10-Methylenetetrahydrofolate + Ammonia + CO2 + NADH + H+ (R01221, EC 1.4.1.27). Catalysed by glycine cleavage system P protein (glycine dehydrogenase): gcvP; dihydrolipoyl dehydrogenase: lpdA; glycine cleavage system T protein (aminomethyltransferase): gcvT; glycine cleavage system H protein: gcvH (G7Z12_10915).

Serine biosynthesis, glycerate-3P => serine (module M00020, complete in this genome):
Step 1: 3-Phospho-D-glycerate => 3-Phosphonooxypyruvate. 3-Phospho-D-glycerate + NAD+ <=> 3-Phosphonooxypyruvate + NADH + H+ (R01513, EC 1.1.1.95). Catalysed by D-3-phosphoglycerate dehydrogenase / 2-oxoglutarate reductase: G7Z12_10635.
Step 2: 3-Phosphonooxypyruvate => O-Phospho-L-serine. O-Phospho-L-serine + 2-Oxoglutarate <=> 3-Phosphonooxypyruvate + L-Glutamate (R04173, EC 2.6.1.52). Catalysed by phosphoserine aminotransferase: serC (G7Z12_14625).
Step 3: O-Phospho-L-serine => L-Serine. O-Phospho-L-serine + H2O <=> L-Serine + Orthophosphate (R00582, EC 3.1.3.3). Catalysed by phosphoserine phosphatase: serB (G7Z12_28825).

Citrate cycle, first carbon oxidation, oxaloacetate => 2-oxoglutarate (module M00010, complete in this genome):
Step 1: Oxaloacetate + Acetyl-CoA <=> Citrate. Citrate + CoA <=> Acetyl-CoA + H2O + Oxaloacetate (R00351, EC 2.3.3.1). Catalysed by citrate synthase: G7Z12_09285.
Step 2: Citrate => Isocitrate. Citrate <=> cis-Aconitate + H2O (R01325, EC 4.2.1.3). Catalysed by aconitate hydratase A / 2-methylisocitrate dehydratase: acnA (G7Z12_08475). Then: Isocitrate <=> cis-Aconitate + H2O (R01900, EC 4.2.1.3). Catalysed by aconitate hydratase A / 2-methylisocitrate dehydratase: acnA. Alternatively: Citrate <=> Isocitrate (R01324, EC 4.2.1.3). Catalysed by aconitate hydratase A / 2-methylisocitrate dehydratase: acnA.
Step 3: Isocitrate => 2-Oxoglutarate. Reaction R01899 then R00268 or R00267 or R00709.

Pentose phosphate pathway (Pentose phosphate cycle) (module M00004, partly present):
Step 1: beta-D-Glucose 6-phosphate => D-Glucono-1,5-lactone 6-phosphate. Reaction R02736 or R10907.
Step 2: D-Glucono-1,5-lactone 6-phosphate => 6-Phospho-D-gluconate. D-Glucono-1,5-lactone 6-phosphate + H2O <=> 6-Phospho-D-gluconate (R02035, EC 3.1.1.31). Catalysed by 6-phosphogluconolactonase: pgl (G7Z12_28290).
Step 3: 6-Phospho-D-gluconate => D-Ribulose 5-phosphate. 6-Phospho-D-gluconate + NADP+ <=> D-Ribulose 5-phosphate + CO2 + NADPH + H+ (R01528, EC 1.1.1.44). Catalysed by 6-phosphogluconate dehydrogenase: gnd (G7Z12_18330). Alternatively: 6-Phospho-D-gluconate + NAD+ <=> D-Ribulose 5-phosphate + CO2 + NADH + H+ (R10221, EC 1.1.1.343). Catalysed by 6-phosphogluconate dehydrogenase: gnd.
Step 4: D-Ribulose 5-phosphate <=> D-Xylulose 5-phosphate. Reaction R01529 (rpe), as in step 4 of module M00007.
Step 5: From the product of step 3: D-Ribulose 5-phosphate <=> D-Ribose 5-phosphate. Reaction R01056.
Step 6: D-Ribose 5-phosphate + D-Xylulose 5-phosphate <=> Sedoheptulose 7-phosphate + D-Glyceraldehyde 3-phosphate. Reaction R01641 (G7Z12_05470), as in step 3 of module M00007.
Step 7: Sedoheptulose 7-phosphate + D-Glyceraldehyde 3-phosphate <=> D-Erythrose 4-phosphate + D-Fructose 6-phosphate. Reaction R08575 (tal), as in step 2 of module M00007.
Step 8: D-Erythrose 4-phosphate + D-Xylulose 5-phosphate <=> D-Fructose 6-phosphate + D-Glyceraldehyde 3-phosphate. Reaction R01067 (G7Z12_05470), as in step 1 of module M00007.
Step 9: D-Fructose 6-phosphate <=> alpha-D-Glucose 6-phosphate. alpha-D-Glucose 6-phosphate <=> D-Fructose 6-phosphate (R13199, EC 5.3.1.9). Catalysed by glucose-6-phosphate isomerase: pgi (G7Z12_28285).
Step 10: alpha-D-Glucose 6-phosphate <=> beta-D-Glucose 6-phosphate (R02739, EC 5.3.1.9). Catalysed by glucose-6-phosphate isomerase: pgi.

Further reactions:
- Succinate <=> Fumarate. Quinone + Succinate <=> Hydroquinone + Fumarate (R02164, EC 1.3.5.1). Catalysed by succinate dehydrogenase iron-sulfur subunit: G7Z12_13760.
- Acetyl-CoA <=> Pyruvate. 2 Reduced ferredoxin + Acetyl-CoA + CO2 + 2 H+ <=> 2 Oxidized ferredoxin + Pyruvate + CoA (R01196, EC 1.2.7.11). Catalysed by 2-oxoglutarate/2-oxoacid ferredoxin oxidoreductase subunit alpha: G7Z12_20595.
- Phosphoenolpyruvate => Oxaloacetate. Orthophosphate + Oxaloacetate <=> H2O + Phosphoenolpyruvate + CO2 (R00345, EC 4.1.1.31). Catalysed by phosphoenolpyruvate carboxylase: ppc (G7Z12_22365).
- Succinate <=> Succinyl-CoA. ATP + Succinate + CoA <=> ADP + Orthophosphate + Succinyl-CoA (R00405, EC 6.2.1.5). Catalysed by succinyl-CoA synthetase alpha subunit: sucD (G7Z12_14085); succinyl-CoA synthetase beta subunit: sucC (G7Z12_14090).
- D-Fructose 1,6-bisphosphate => D-Fructose 6-phosphate. D-Fructose 1,6-bisphosphate + H2O <=> D-Fructose 6-phosphate + Orthophosphate (R00762, EC 3.1.3.11). Catalysed by fructose-1,6-bisphosphatase II: glpX (G7Z12_12730).
- Succinyl-CoA <=> 2-Oxoglutarate. 2 Reduced ferredoxin + Succinyl-CoA + CO2 + 2 H+ <=> 2 Oxidized ferredoxin + 2-Oxoglutarate + CoA (R01197, EC 1.2.7.11, 1.2.7.3). Catalysed by 2-oxoglutarate/2-oxoacid ferredoxin oxidoreductase subunit alpha: G7Z12_20595.
- D-Fructose 6-phosphate => D-Fructose 1,6-bisphosphate. ATP + D-Fructose 6-phosphate <=> ADP + D-Fructose 1,6-bisphosphate (R00756, EC 2.7.1.11). Catalysed by ATP-dependent phosphofructokinase / diphosphate-dependent phosphofructokinase: G7Z12_11120, G7Z12_27335.
- 2-Phospho-D-glycerate <=> Phosphoenolpyruvate. 2-Phospho-D-glycerate <=> Phosphoenolpyruvate + H2O (R00658, EC 4.2.1.11). Catalysed by enolase 1/2/3: eno (G7Z12_22555), eno (G7Z12_37075).
- Phosphoenolpyruvate => Pyruvate. ATP + Pyruvate <=> ADP + Phosphoenolpyruvate (R00200, EC 2.7.1.40). Catalysed by pyruvate kinase: pyk (G7Z12_11135), pyk (G7Z12_27970).
- Hydrogen peroxide => Oxygen. 2 Hydrogen peroxide <=> Oxygen + 2 H2O (R00009, EC 1.11.1.6). Catalysed by catalase: G7Z12_07475.
- Acetyl phosphate <=> Acetyl-CoA. Acetyl-CoA + Orthophosphate <=> CoA + Acetyl phosphate (R00230, EC 2.3.1.8). Catalysed by phosphate acetyltransferase: pta (G7Z12_11125).
- 5,10-Methylenetetrahydrofolate => 5-Methyltetrahydrofolate. 5-Methyltetrahydrofolate + NAD+ <=> 5,10-Methylenetetrahydrofolate + NADH + H+ (R07168, EC 1.5.1.54). Catalysed by methylenetetrahydrofolate reductase (NADH): metF (G7Z12_27415).
- 3-Oxopropanoate => Acetyl-CoA. 3-Oxopropanoate + CoA + NAD+ <=> Acetyl-CoA + CO2 + NADH + H+ (R00705, EC 1.2.1.18, 1.2.1.27). Catalysed by malonate-semialdehyde dehydrogenase (acetylating) / methylmalonate-semialdehyde dehydrogenase: G7Z12_24330.
- 3-Oxopropanoate => Acetyl-CoA. 3-Oxopropanoate + CoA + NADP+ <=> Acetyl-CoA + CO2 + NADPH + H+ (R00706, EC 1.2.1.18). Catalysed by malonate-semialdehyde dehydrogenase (acetylating) / methylmalonate-semialdehyde dehydrogenase: G7Z12_24330.
- (Z)-But-2-ene-1,2,3-tricarboxylate <=> (2S,3R)-3-Hydroxybutane-1,2,3-tricarboxylate. (2S,3R)-3-Hydroxybutane-1,2,3-tricarboxylate <=> (Z)-But-2-ene-1,2,3-tricarboxylate + H2O (R04425, EC 4.2.1.99). Catalysed by aconitate hydratase A / 2-methylisocitrate dehydratase: acnA.
- Isocitrate => Glyoxylate. Isocitrate <=> Succinate + Glyoxylate (R00479, EC 4.1.3.1). Catalysed by isocitrate/methylisocitrate lyase: aceA (G7Z12_08620).
- Pyruvate => Acetyl-CoA. Pyruvate + CoA + NAD+ <=> Acetyl-CoA + CO2 + NADH + H+ (R00209, EC 1.2.1.104). Catalysed by pyruvate dehydrogenase E1 component: aceE (G7Z12_25940), aceE (G7Z12_27035); dihydrolipoyl dehydrogenase: lpdA; pyruvate dehydrogenase E2 component (dihydrolipoyllysine-residue acetyltransferase): sucB (G7Z12_27045).
- Crotonoyl-CoA => Butanoyl-CoA. Butanoyl-CoA + NAD+ <=> Crotonoyl-CoA + NADH + H+ (R01171, EC 1.3.1.44). Catalysed by enoyl-[acyl-carrier protein] reductase / trans-2-enoyl-CoA reductase (NAD+): fabV (G7Z12_36025).
- Crotonoyl-CoA => Butanoyl-CoA. Butanoyl-CoA + NADP+ <=> Crotonoyl-CoA + NADPH + H+ (R09738, EC 1.3.1.86). Catalysed by crotonyl-CoA reductase: ccrA (G7Z12_06470).
- 2-Oxoglutarate => Succinyl-CoA. 2-Oxoglutarate + CoA + NAD+ <=> Succinyl-CoA + CO2 + NADH + H+ (R08549, EC 1.2.1.105). Catalysed by dihydrolipoyl dehydrogenase: lpdA.
- alpha-D-Glucose 6-phosphate <=> beta-D-Fructose 6-phosphate (R02740, EC 5.3.1.9). Catalysed by glucose-6-phosphate isomerase: pgi.

Modules complete in this genome:
- Serine biosynthesis, glycerate-3P => serine (M00020)
- Citrate cycle, first carbon oxidation, oxaloacetate => 2-oxoglutarate (M00010)
- Citrate cycle, second carbon oxidation, 2-oxoglutarate => oxaloacetate (M00011)
- Glyoxylate cycle (M00012)
- Glycolysis, core module involving three-carbon compounds (M00002)
- Glycolysis (Embden-Meyerhof pathway), glucose => pyruvate (M00001)
- Pentose phosphate pathway, non-oxidative phase, fructose-6P => ribose-5P (M00007)
- Glycine cleavage system (M00621)
- Phosphate acetyltransferase-acetate kinase pathway, acetyl-CoA => acetate (M00579)
- Pyruvate oxidation, pyruvate => acetyl-CoA (M00307)
